beta-alanine biosynthesis I in an organism or community that the file does not name
Subsystem of Andres (Talon-Jost/SynCom), a genome-scale metabolic model of an organism or community that the file does not name. It holds 7 reactions and 25 genes.

1. Putrescine:oxygen oxidoreductase (deaminating), EC 1.4.3.22
   H2O + O2 + Putrescine => H2O2 + NH3 + 4-Aminobutanal  (cytosol)

2. 1H-Imidazole-4-ethanamine:oxygen oxidoreductase (deaminating) (copper-containing), EC 1.4.3.22
   H2O + O2 + Histamine => H2O2 + NH3 + Imidazole acetaldehyde  (cytosol)

3. Tryptamine:oxygen oxidoreductase(deaminating)(flavin-containing), EC 1.4.3.4, 1.4.3.9
   H2O + O2 + Tryptamine => H2O2 + NH3 + Indoleacetaldehyde  (cytosol)
   Genes: gnl_DSMZ_unitig_0_quiver_consensus_1566758_1568098

4. p-cumic alcohol:NAD+ oxidoreductase, EC 1.2.1.8
   H2O + Betaine aldehyde + NAD => 2 H+ + NADH + BET  (cytosol)
   Genes: gnl_DSMZ_unitig_0_quiver_consensus_1266793_1265372 or gnl_DSMZ_unitig_0_quiver_consensus_1271599_1270178 or gnl_DSMZ_unitig_0_quiver_consensus_2336076_2337554 or gnl_DSMZ_unitig_0_quiver_consensus_240730_242166 or gnl_DSMZ_unitig_0_quiver_consensus_2514505_2512925 or gnl_DSMZ_unitig_0_quiver_consensus_2675802_2677316 or gnl_DSMZ_unitig_0_quiver_consensus_3129301_3130752 or gnl_DSMZ_unitig_0_quiver_consensus_3346291_3347859 or gnl_DSMZ_unitig_0_quiver_consensus_3474534_3475952 or gnl_DSMZ_unitig_0_quiver_consensus_3923670_3925286 or gnl_DSMZ_unitig_0_quiver_consensus_3929091_3930542 or gnl_DSMZ_unitig_0_quiver_consensus_398703_397282 or gnl_DSMZ_unitig_0_quiver_consensus_4062040_4060589 or gnl_DSMZ_unitig_0_quiver_consensus_4098362_4096929 or gnl_DSMZ_unitig_0_quiver_consensus_4192410_4190968 or gnl_DSMZ_unitig_0_quiver_consensus_4339104_4340543 or gnl_DSMZ_unitig_0_quiver_consensus_4456500_4457888 or gnl_DSMZ_unitig_0_quiver_consensus_5575875_5574460 or gnl_DSMZ_unitig_0_quiver_consensus_5932829_5931387 or gnl_DSMZ_unitig_0_quiver_consensus_6231957_6233459 or gnl_DSMZ_unitig_0_quiver_consensus_6529508_6530965 or gnl_DSMZ_unitig_0_quiver_consensus_6531133_6532788 or gnl_DSMZ_unitig_0_quiver_consensus_6859512_6858040 or gnl_DSMZ_unitig_0_quiver_consensus_819159_820610

5. p-Cumic alcohol:NADP+ oxidoreductase, EC 1.2.1.8
   H2O + Betaine aldehyde + NADP <=> 2 H+ + NADPH + BET  (cytosol)
   Genes: gnl_DSMZ_unitig_0_quiver_consensus_1266793_1265372 or gnl_DSMZ_unitig_0_quiver_consensus_1271599_1270178 or gnl_DSMZ_unitig_0_quiver_consensus_2336076_2337554 or gnl_DSMZ_unitig_0_quiver_consensus_240730_242166 or gnl_DSMZ_unitig_0_quiver_consensus_2514505_2512925 or gnl_DSMZ_unitig_0_quiver_consensus_2675802_2677316 or gnl_DSMZ_unitig_0_quiver_consensus_3129301_3130752 or gnl_DSMZ_unitig_0_quiver_consensus_3346291_3347859 or gnl_DSMZ_unitig_0_quiver_consensus_3474534_3475952 or gnl_DSMZ_unitig_0_quiver_consensus_3923670_3925286 or gnl_DSMZ_unitig_0_quiver_consensus_3929091_3930542 or gnl_DSMZ_unitig_0_quiver_consensus_398703_397282 or gnl_DSMZ_unitig_0_quiver_consensus_4062040_4060589 or gnl_DSMZ_unitig_0_quiver_consensus_4098362_4096929 or gnl_DSMZ_unitig_0_quiver_consensus_4192410_4190968 or gnl_DSMZ_unitig_0_quiver_consensus_4339104_4340543 or gnl_DSMZ_unitig_0_quiver_consensus_4456500_4457888 or gnl_DSMZ_unitig_0_quiver_consensus_5575875_5574460 or gnl_DSMZ_unitig_0_quiver_consensus_5932829_5931387 or gnl_DSMZ_unitig_0_quiver_consensus_6231957_6233459 or gnl_DSMZ_unitig_0_quiver_consensus_6529508_6530965 or gnl_DSMZ_unitig_0_quiver_consensus_6531133_6532788 or gnl_DSMZ_unitig_0_quiver_consensus_6859512_6858040 or gnl_DSMZ_unitig_0_quiver_consensus_819159_820610

6. primary-amine oxidase, EC 1.4.3.22
   H2O + O2 + 1,3-Propanediamine => H2O2 + NH3 + 3-Aminopropanal  (cytosol)

7. rxn03639, EC 1.4.3.22
   H2O + O2 + N-Methylputrescine => H2O2 + NH3 + 4-Methylaminobutanal  (cytosol)